blankName (saracardoso/Metabolic_Models): Pool reactions
Organism: Homo sapiens
25 reactions and 19 genes.

reaction | equation | compartment | EC | gene rule | PMID
MAR00010 | 1-acylglycerol-VLDL pool + H2O => glycerol + fatty acid-VLDL pool | cytosol | 3.1.1.23 | MGLL or ABHD12 or ABHD6 | - Closed in the default model.
MAR00011 | 0.5 fatty acid-chylomicron pool + 0.5 fatty acid-VLDL pool => fatty acid-uptake pool | extracellular | - | - | - Closed in the default model.
MAR00012 | fatty acid-uptake pool => 0.0001 (10Z)-heptadecenoic acid + 0.0001 (11Z,14Z)-eicosadienoic acid + 0.0001 (11Z,14Z,17Z)-eicosatrienoic acid + 0.0001 (13Z)-eicosenoic acid + 0.0001 (13Z)-octadecenoic acid + 0.0001 (13Z,16Z)-docosadienoic acid + 0.0001 (4Z,7Z,10Z,13Z,16Z)-DPA + 0.0001 (6Z,9Z)-octadecadienoic acid + 0.0001 (6Z,9Z,12Z,15Z,18Z)-TPA + 0.0001 (6Z,9Z,12Z,15Z,18Z,21Z)-THA + 0.0001 (7Z)-octadecenoic acid + 0.0001 (7Z)-tetradecenoic acid + 0.0001 (9E)-tetradecenoic acid + 0.0001 (9Z,12Z,15Z,18Z)-TTA + 0.0001 (9Z,12Z,15Z,18Z,21Z)-TPA + 0.0001 10,13,16,19-docosatetraenoic acid + 0.0001 10,13,16-docosatriynoic acid + 0.0001 12,15,18,21-tetracosatetraenoic acid + 0.0001 13,16,19-docosatrienoic acid + 0.0001 7-palmitoleic acid + 0.0001 8,11-eicosadienoic acid + 0.0001 9-eicosenoic acid + 0.0001 9-heptadecylenic acid + 0.0001 adrenic acid + 0.0082 arachidonate + 0.0001 behenic acid + 0.0001 cerotic acid + 0.0001 cis-cetoleic acid + 0.0001 cis-erucic acid + 0.0001 cis-gondoic acid + 0.0001 cis-vaccenic acid + 0.0041 DHA + 0.002 dihomo-gamma-linolenate + 0.0001 DPA + 0.0001 eicosanoate + 0.0001 elaidate + 0.001 EPA + 0.0001 gamma-linolenate + 0.0001 henicosanoic acid + 0.0001 lauric acid + 0.0001 lignocerate + 0.1535 linoleate + 0.0092 linolenate + 0.0001 margaric acid + 0.0001 mead acid + 0.0338 myristic acid + 0.0001 nervonic acid + 0.0001 nonadecylic acid + 0.3837 oleate + 0.0001 omega-3-arachidonic acid + 0.3015 palmitate + 0.0522 palmitolate + 0.0001 pentadecylic acid + 0.0001 physeteric acid + 0.046 stearate + 0.0001 stearidonic acid + 0.0001 tricosanoic acid + 0.0001 tridecylic acid + 0.0001 ximenic acid | extracellular | - | - | - Closed in the default model.
MAR00013 | HDL => 20 cholesterol + 160 cholesterol-ester pool + HDL remnant | extracellular | 3.1.1.34 | LPL | - Closed in the default model.
MAR00014 | LDL => 680 cholesterol + 1515 cholesterol-ester pool + LDL remnant | extracellular | 3.1.1.34 | LPL | - Closed in the default model.
MAR00477 | 2 bile-PC pool + PC-LD pool + PE-LD pool => phospholipids extracellular pool | extracellular | - | - | - Closed in the default model.
MAR01185 | 4(R)-hydroxy-dodec-(6Z)-enoate + CoA => (2E)-dodecenoyl-CoA + H+ + O2 | mitochondria | - | - | -
MAR01227 | 4(S)-hydroxy-dodec-(6Z)-enoate + CoA => (2E)-dodecenoyl-CoA + H+ + O2 | mitochondria | - | - | -
MAR05233 | HDL remnant => 2 apoA1 + 30 H+ + 90 PC-LD pool + 25 PE-LD pool + 30 PS-LD pool + 75 SM pool | lysosome | - | - | - Closed in the default model.
MAR05234 | 2 apoA1 + 20 cholesterol + 160 cholesterol-ester pool + 30 H+ + 90 PC-LD pool + 25 PE-LD pool + 30 PS-LD pool + 75 SM pool => HDL | endoplasmic reticulum | - | - | -
MAR05238 | LDL remnant => 25 2-lysolecithin pool + apoB100 + 110 CDP-diacylglycerol-LD-PI pool + 220 H+ + 425 PC-LD pool + 30 PE-LD pool + 160 SM pool | lysosome | - | - | -
MAR05239 | 25 2-lysolecithin pool + apoB100 + 110 CDP-diacylglycerol-LD-PI pool + 680 cholesterol + 1515 cholesterol-ester pool + 220 H+ + 425 PC-LD pool + 30 PE-LD pool + 160 SM pool => LDL | endoplasmic reticulum | - | - | - Closed in the default model.
MAR05243 | VLDL remnant => 165 2-lysolecithin pool + apoB100 + 7 apoE + 500 cholesterol + 1645 cholesterol-ester pool + H+ + 2165 PC-LD pool + 185 PE-LD pool + PI pool + 755 SM pool | lysosome | - | - | -
cholesterol-ester pool formation and breakdown | cholesterol-ester pool <=> 0.0004 cholesterol-ester-10,13,16,19-docosa + 0.0004 cholesterol-ester-10,13,16-docosa + 0.0004 cholesterol-ester-10-hepta + 0.0004 cholesterol-ester-11,14,17-eico + 0.0004 cholesterol-ester-11,14-eicosa + 0.0004 cholesterol-ester-11-docose + 0.0004 cholesterol-ester-11-eico + 0.0004 cholesterol-ester-12,15,18,21-tetracosa + 0.0004 cholesterol-ester-13,16,19-doco + 0.0004 cholesterol-ester-13,16-docosa + 0.0004 cholesterol-ester-13-docose + 0.0004 cholesterol-ester-13-eicose + 0.0004 cholesterol-ester-13-octade + 0.0004 cholesterol-ester-15-tetra + 0.0278 cholesterol-ester-4,7,10,13,16,19-doco + 0.0038 cholesterol-ester-4,7,10,13,16-docosa + 0.0116 cholesterol-ester-5,8,11,14,17-eico + 0.0004 cholesterol-ester-5,8,11-eico + 0.0004 cholesterol-ester-5-tetra + 0.0004 cholesterol-ester-6,9,12,15,18,21-tetra + 0.0004 cholesterol-ester-6,9,12,15,18-tetraco + 0.0025 cholesterol-ester-6,9,12,15-octa + 0.0004 cholesterol-ester-6,9-octa + 0.0059 cholesterol-ester-7,10,13,16,19-docosa + 0.0014 cholesterol-ester-7,10,13,16-docosa + 0.0004 cholesterol-ester-7-hexa + 0.0004 cholesterol-ester-7-octade + 0.0004 cholesterol-ester-7-tetrade + 0.0115 cholesterol-ester-8,11,14,17-eico + 0.0004 cholesterol-ester-8,11-eico + 0.0004 cholesterol-ester-9,12,15,18,21-tetra + 0.0004 cholesterol-ester-9,12,15,18-tetraco + 0.0004 cholesterol-ester-9-eicose + 0.0004 cholesterol-ester-9-heptade + 0.0004 cholesterol-ester-9-octa + 0.0004 cholesterol-ester-9-tetrade + 0.1083 cholesterol-ester-arach + 0.025 cholesterol-ester-cis-vac + 0.0215 cholesterol-ester-dihomo-gamma + 0.0004 cholesterol-ester-docosa + 0.0004 cholesterol-ester-eico + 0.0029 cholesterol-ester-gamma-lin + 0.0004 cholesterol-ester-heneico + 0.0004 cholesterol-ester-hepta + 0.0004 cholesterol-ester-hexacosa + 0.0004 cholesterol-ester-hexecose + 0.0004 cholesterol-ester-laur + 0.1915 cholesterol-ester-lin + 0.0084 cholesterol-ester-linolen + 0.0133 cholesterol-ester-myrist + 0.0004 cholesterol-ester-nanode + 0.1545 cholesterol-ester-ol + 0.222 cholesterol-ester-palm + 0.0219 cholesterol-ester-palmn + 0.0004 cholesterol-ester-penta + 0.1498 cholesterol-ester-stea + 0.0004 cholesterol-ester-tetraco + 0.0004 cholesterol-ester-trico + 0.0004 cholesterol-ester-tridec | lysosome | - | - | -
MAR05244 | 165 2-lysolecithin pool + apoB100 + 7 apoE + 500 cholesterol + 1645 cholesterol-ester pool + H+ + 2165 PC-LD pool + 185 PE-LD pool + PI pool + 755 SM pool + 10385 TAG-VLDL pool => VLDL | endoplasmic reticulum | - | - | - Closed in the default model.
MAR05247 | chylomicron remnant => 2-lysolecithin pool + apoB48 + apoE + 2 cholesterol + 3 cholesterol-ester pool + 2 H+ + PC-LD pool + PE-LD pool + PI pool + PS-LD pool + SM pool + 90 TAG-chylomicron pool | lysosome | - | - | -
MAR09022 | TAG-extraction => 0.5 TAG-chylomicron pool + 0.5 TAG-VLDL pool | extracellular | - | - | -
1-acylglycerol-3-phosphate pool formation and breakdown | 1-acylglycerol-3P pool => 0.0004 1-acylglycerol-3P-10,13,16,19-doco + 0.0004 1-acylglycerol-3P-10,13,16-docosa + 0.0004 1-acylglycerol-3P-10-heptade + 0.0004 1-acylglycerol-3P-11,14,17-eico + 0.0004 1-acylglycerol-3P-11,14-eicosa + 0.0004 1-acylglycerol-3P-11-docose + 0.0004 1-acylglycerol-3P-11-eico + 0.0004 1-acylglycerol-3P-12,15,18,21-tetra + 0.0004 1-acylglycerol-3P-13,16,19-doco + 0.0004 1-acylglycerol-3P-13,16-docosa + 0.0004 1-acylglycerol-3P-13-docose + 0.0004 1-acylglycerol-3P-13-eicose + 0.0004 1-acylglycerol-3P-13-octade + 0.0004 1-acylglycerol-3P-15-tetra + 0.0278 1-acylglycerol-3P-4,7,10,13,16,19-doco + 0.0038 1-acylglycerol-3P-4,7,10,13,16-docosa + 0.0116 1-acylglycerol-3P-5,8,11,14,17-eico + 0.0004 1-acylglycerol-3P-5,8,11-eico + 0.0004 1-acylglycerol-3P-5-tetrade + 0.0004 1-acylglycerol-3P-6,9,12,15,18,21-tetra + 0.0004 1-acylglycerol-3P-6,9,12,15,18-tetraco + 0.0025 1-acylglycerol-3P-6,9,12,15-octa + 0.0004 1-acylglycerol-3P-6,9-octa + 0.0059 1-acylglycerol-3P-7,10,13,16,19-docosa + 0.0014 1-acylglycerol-3P-7,10,13,16-docosa + 0.0004 1-acylglycerol-3P-7-hexade + 0.0004 1-acylglycerol-3P-7-octade + 0.0004 1-acylglycerol-3P-7-tetrade + 0.0115 1-acylglycerol-3P-8,11,14,17-eico + 0.0004 1-acylglycerol-3P-8,11-eico + 0.0004 1-acylglycerol-3P-9,12,15,18,21-tetra + 0.0004 1-acylglycerol-3P-9,12,15,18-tetraco + 0.0004 1-acylglycerol-3P-9-eicose + 0.0004 1-acylglycerol-3P-9-heptade + 0.0004 1-acylglycerol-3P-9-octade + 0.0004 1-acylglycerol-3P-9-tetrade + 0.1083 1-acylglycerol-3P-arach + 0.025 1-acylglycerol-3P-cis-vac + 0.0215 1-acylglycerol-3P-dihomo-gamma + 0.0004 1-acylglycerol-3P-docosa + 0.0004 1-acylglycerol-3P-eico + 0.0029 1-acylglycerol-3P-gamma-lin + 0.0004 1-acylglycerol-3P-heneico + 0.0004 1-acylglycerol-3P-heptade + 0.0004 1-acylglycerol-3P-hexacosa + 0.0004 1-acylglycerol-3P-hexecose + 0.0004 1-acylglycerol-3P-laur + 0.1915 1-acylglycerol-3P-lin + 0.0084 1-acylglycerol-3P-linolen + 0.0133 1-acylglycerol-3P-myrist + 0.0004 1-acylglycerol-3P-nanode + 0.1545 1-acylglycerol-3P-ol + 0.222 1-acylglycerol-3P-palm + 0.0219 1-acylglycerol-3P-palmn + 0.0004 1-acylglycerol-3P-pentade + 0.1498 1-acylglycerol-3P-stea + 0.0004 1-acylglycerol-3P-tetraco + 0.0004 1-acylglycerol-3P-trico + 0.0004 1-acylglycerol-3P-tridec | cytosol | - | - | - Closed in the default model.
MAR00561 | 0.0001 1-acylglycerol-3P-10,13,16,19-doco + 0.0001 1-acylglycerol-3P-10,13,16-docosa + 0.0001 1-acylglycerol-3P-10-heptade + 0.0001 1-acylglycerol-3P-11,14,17-eico + 0.0001 1-acylglycerol-3P-11,14-eicosa + 0.0001 1-acylglycerol-3P-11-docose + 0.0001 1-acylglycerol-3P-11-eico + 0.0001 1-acylglycerol-3P-12,15,18,21-tetra + 0.0001 1-acylglycerol-3P-13,16,19-doco + 0.0001 1-acylglycerol-3P-13,16-docosa + 0.0001 1-acylglycerol-3P-13-docose + 0.0001 1-acylglycerol-3P-13-eicose + 0.0001 1-acylglycerol-3P-13-octade + 0.0001 1-acylglycerol-3P-15-tetra + 0.0081 1-acylglycerol-3P-4,7,10,13,16,19-doco + 0.0016 1-acylglycerol-3P-4,7,10,13,16-docosa + 0.0003 1-acylglycerol-3P-5,8,11,14,17-eico + 0.0001 1-acylglycerol-3P-5,8,11-eico + 0.0001 1-acylglycerol-3P-5-tetrade + 0.0001 1-acylglycerol-3P-6,9,12,15,18,21-tetra + 0.0001 1-acylglycerol-3P-6,9,12,15,18-tetraco + 0.0025 1-acylglycerol-3P-6,9,12,15-octa + 0.0001 1-acylglycerol-3P-6,9-octa + 0.0018 1-acylglycerol-3P-7,10,13,16,19-docosa + 0.0032 1-acylglycerol-3P-7,10,13,16-docosa + 0.0229 1-acylglycerol-3P-7-hexade + 0.0001 1-acylglycerol-3P-7-octade + 0.0001 1-acylglycerol-3P-7-tetrade + 0.0001 1-acylglycerol-3P-8,11,14,17-eico + 0.0001 1-acylglycerol-3P-8,11-eico + 0.0001 1-acylglycerol-3P-9,12,15,18,21-tetra + 0.0001 1-acylglycerol-3P-9,12,15,18-tetraco + 0.0001 1-acylglycerol-3P-9-eicose + 0.0001 1-acylglycerol-3P-9-heptade + 0.0001 1-acylglycerol-3P-9-octade + 0.0001 1-acylglycerol-3P-9-tetrade + 0.0521 1-acylglycerol-3P-arach + 0.0217 1-acylglycerol-3P-cis-vac + 0.0023 1-acylglycerol-3P-dihomo-gamma + 0.0001 1-acylglycerol-3P-docosa + 0.0001 1-acylglycerol-3P-eico + 0.003 1-acylglycerol-3P-gamma-lin + 0.0001 1-acylglycerol-3P-heneico + 0.0001 1-acylglycerol-3P-heptade + 0.0001 1-acylglycerol-3P-hexacosa + 0.0001 1-acylglycerol-3P-hexecose + 0.0001 1-acylglycerol-3P-laur + 0.281 1-acylglycerol-3P-lin + 0.0119 1-acylglycerol-3P-linolen + 0.0024 1-acylglycerol-3P-myrist + 0.0001 1-acylglycerol-3P-nanode + 0.4226 1-acylglycerol-3P-ol + 0.12 1-acylglycerol-3P-palm + 0.0001 1-acylglycerol-3P-palmn + 0.0001 1-acylglycerol-3P-pentade + 0.0384 1-acylglycerol-3P-stea + 0.0001 1-acylglycerol-3P-tetraco + 0.0001 1-acylglycerol-3P-trico + 0.0001 1-acylglycerol-3P-tridec => 1-acylglycerol-3P-bile-PC pool | cytosol | - | - | 3111757 Closed in the default model.
acyl-CoA pool formation and breakdown | acyl-CoA pool <=> 0.0004 (10Z)-heptadecenoyl-CoA + 0.0004 (11Z)-docosenoyl-CoA + 0.0004 (11Z)-eicosenoyl-CoA + 0.0004 (11Z,14Z)-eicosadienoyl-CoA + 0.0004 (11Z,14Z,17Z)-eicosatrienoyl-CoA + 0.0004 (13Z)-docosenoyl-CoA + 0.0004 (13Z)-eicosenoyl-CoA + 0.0004 (13Z)-octadecenoyl-CoA + 0.0004 (13Z,16Z)-docosadienoyl-CoA + 0.0004 (15Z)-tetracosenoyl-CoA + 0.0038 (4Z,7Z,10Z,13Z,16Z)-docosapentaenoyl-CoA + 0.0278 (4Z,7Z,10Z,13Z,16Z,19Z)-docosahexaenoyl-CoA + 0.0004 (5Z,8Z,11Z)-eicosatrienoyl-CoA + 0.0116 (5Z,8Z,11Z,14Z,17Z)-eicosapentaenoyl-CoA + 0.0004 (6Z,9Z)-octadecadienoyl-CoA + 0.0025 (6Z,9Z,12Z,15Z)-octadecatetraenoyl-CoA + 0.0004 (6Z,9Z,12Z,15Z,18Z)-tetracosapentaenoyl-CoA + 0.0004 (6Z,9Z,12Z,15Z,18Z,21Z)-tetracosahexaenoyl-CoA + 0.0004 (7Z)-octadecenoyl-CoA + 0.0004 (7Z)-tetradecenoyl-CoA + 0.0014 (7Z,10Z,13Z,16Z)-docosatetraenoyl-CoA + 0.0059 (7Z,10Z,13Z,16Z,19Z)-docosapentaenoyl-CoA + 0.0004 (8Z,11Z)-eicosadienoyl-CoA + 0.0115 (8Z,11Z,14Z,17Z)-eicosatetraenoyl-CoA + 0.0004 (9E)-octadecenoyl-CoA + 0.0004 (9E)-tetradecenoyl-CoA + 0.0004 (9Z,12Z,15Z,18Z)-tetracosatetraenoyl-CoA + 0.0004 (9Z,12Z,15Z,18Z,21Z)-tetracosapentaenoyl-CoA + 0.0004 10,13,16,19-docosatetraenoyl-CoA + 0.0004 10,13,16-docosatrienoyl-CoA + 0.0004 12,15,18,21-tetracosatetraenoyl-CoA + 0.0004 13,16,19-docosatrienoyl-CoA + 0.0004 5-tetradecenoyl-CoA + 0.0004 7-hexadecenoyl-CoA + 0.0004 9-eicosenoyl-CoA + 0.0004 9-heptadecenoyl-CoA + 0.1083 arachidonyl-CoA + 0.025 cis-vaccenoyl-CoA + 0.0215 dihomo-gamma-linolenoyl-CoA + 0.0004 docosanoyl-CoA + 0.0004 eicosanoyl-CoA + 0.0029 gamma-linolenoyl-CoA + 0.0004 heneicosanoyl-CoA + 0.0004 heptadecanoyl-CoA + 0.0004 hexacosanoyl-CoA + 0.0004 hexacosenoyl-CoA + 0.0004 lauroyl-CoA + 0.0084 linolenoyl-CoA + 0.1915 linoleoyl-CoA + 0.0133 myristoyl-CoA + 0.0004 nonadecanoyl-CoA + 0.1545 oleoyl-CoA + 0.0219 palmitoleoyl-CoA + 0.222 palmitoyl-CoA + 0.0004 pentadecanoyl-CoA + 0.1498 stearoyl-CoA + 0.0004 tetracosanoyl-CoA + 0.0004 tricosanoyl-CoA + 0.0004 tridecanoyl-CoA | cytosol | - | - | -
MAR00553 | 0.0001 (10Z)-heptadecenoyl-CoA + 0.0001 (11Z)-docosenoyl-CoA + 0.0001 (11Z)-eicosenoyl-CoA + 0.0001 (11Z,14Z)-eicosadienoyl-CoA + 0.0001 (11Z,14Z,17Z)-eicosatrienoyl-CoA + 0.0001 (13Z)-docosenoyl-CoA + 0.0001 (13Z)-eicosenoyl-CoA + 0.0001 (13Z)-octadecenoyl-CoA + 0.0001 (13Z,16Z)-docosadienoyl-CoA + 0.0001 (15Z)-tetracosenoyl-CoA + 0.0016 (4Z,7Z,10Z,13Z,16Z)-docosapentaenoyl-CoA + 0.0081 (4Z,7Z,10Z,13Z,16Z,19Z)-docosahexaenoyl-CoA + 0.0001 (5Z,8Z,11Z)-eicosatrienoyl-CoA + 0.0003 (5Z,8Z,11Z,14Z,17Z)-eicosapentaenoyl-CoA + 0.0001 (6Z,9Z)-octadecadienoyl-CoA + 0.0025 (6Z,9Z,12Z,15Z)-octadecatetraenoyl-CoA + 0.0001 (6Z,9Z,12Z,15Z,18Z)-tetracosapentaenoyl-CoA + 0.0001 (6Z,9Z,12Z,15Z,18Z,21Z)-tetracosahexaenoyl-CoA + 0.0001 (7Z)-octadecenoyl-CoA + 0.0001 (7Z)-tetradecenoyl-CoA + 0.0032 (7Z,10Z,13Z,16Z)-docosatetraenoyl-CoA + 0.0018 (7Z,10Z,13Z,16Z,19Z)-docosapentaenoyl-CoA + 0.0001 (8Z,11Z)-eicosadienoyl-CoA + 0.0001 (8Z,11Z,14Z,17Z)-eicosatetraenoyl-CoA + 0.0001 (9E)-octadecenoyl-CoA + 0.0001 (9E)-tetradecenoyl-CoA + 0.0001 (9Z,12Z,15Z,18Z)-tetracosatetraenoyl-CoA + 0.0001 (9Z,12Z,15Z,18Z,21Z)-tetracosapentaenoyl-CoA + 0.0001 10,13,16,19-docosatetraenoyl-CoA + 0.0001 10,13,16-docosatrienoyl-CoA + 0.0001 12,15,18,21-tetracosatetraenoyl-CoA + 0.0001 13,16,19-docosatrienoyl-CoA + 0.0001 5-tetradecenoyl-CoA + 0.0229 7-hexadecenoyl-CoA + 0.0001 9-eicosenoyl-CoA + 0.0001 9-heptadecenoyl-CoA + 0.0521 arachidonyl-CoA + 0.0217 cis-vaccenoyl-CoA + 0.0023 dihomo-gamma-linolenoyl-CoA + 0.0001 docosanoyl-CoA + 0.0001 eicosanoyl-CoA + 0.003 gamma-linolenoyl-CoA + 0.0001 heneicosanoyl-CoA + 0.0001 heptadecanoyl-CoA + 0.0001 hexacosanoyl-CoA + 0.0001 hexacosenoyl-CoA + 0.0001 lauroyl-CoA + 0.0119 linolenoyl-CoA + 0.281 linoleoyl-CoA + 0.0024 myristoyl-CoA + 0.0001 nonadecanoyl-CoA + 0.4226 oleoyl-CoA + 0.0001 palmitoleoyl-CoA + 0.12 palmitoyl-CoA + 0.0001 pentadecanoyl-CoA + 0.0384 stearoyl-CoA + 0.0001 tetracosanoyl-CoA + 0.0001 tricosanoyl-CoA + 0.0001 tridecanoyl-CoA => acyl-CoA-bile-PC pool | cytosol | - | - | 3111757 Closed in the default model.
cholesterol-ester pool formation and breakdown | cholesterol-ester pool <=> 0.0004 cholesterol-ester-10,13,16,19-docosa + 0.0004 cholesterol-ester-10,13,16-docosa + 0.0004 cholesterol-ester-10-hepta + 0.0004 cholesterol-ester-11,14,17-eico + 0.0004 cholesterol-ester-11,14-eicosa + 0.0004 cholesterol-ester-11-docose + 0.0004 cholesterol-ester-11-eico + 0.0004 cholesterol-ester-12,15,18,21-tetracosa + 0.0004 cholesterol-ester-13,16,19-doco + 0.0004 cholesterol-ester-13,16-docosa + 0.0004 cholesterol-ester-13-docose + 0.0004 cholesterol-ester-13-eicose + 0.0004 cholesterol-ester-13-octade + 0.0004 cholesterol-ester-15-tetra + 0.0278 cholesterol-ester-4,7,10,13,16,19-doco + 0.0038 cholesterol-ester-4,7,10,13,16-docosa + 0.0116 cholesterol-ester-5,8,11,14,17-eico + 0.0004 cholesterol-ester-5,8,11-eico + 0.0004 cholesterol-ester-5-tetra + 0.0004 cholesterol-ester-6,9,12,15,18,21-tetra + 0.0004 cholesterol-ester-6,9,12,15,18-tetraco + 0.0025 cholesterol-ester-6,9,12,15-octa + 0.0004 cholesterol-ester-6,9-octa + 0.0059 cholesterol-ester-7,10,13,16,19-docosa + 0.0014 cholesterol-ester-7,10,13,16-docosa + 0.0004 cholesterol-ester-7-hexa + 0.0004 cholesterol-ester-7-octade + 0.0004 cholesterol-ester-7-tetrade + 0.0115 cholesterol-ester-8,11,14,17-eico + 0.0004 cholesterol-ester-8,11-eico + 0.0004 cholesterol-ester-9,12,15,18,21-tetra + 0.0004 cholesterol-ester-9,12,15,18-tetraco + 0.0004 cholesterol-ester-9-eicose + 0.0004 cholesterol-ester-9-heptade + 0.0004 cholesterol-ester-9-octa + 0.0004 cholesterol-ester-9-tetrade + 0.1083 cholesterol-ester-arach + 0.025 cholesterol-ester-cis-vac + 0.0215 cholesterol-ester-dihomo-gamma + 0.0004 cholesterol-ester-docosa + 0.0004 cholesterol-ester-eico + 0.0029 cholesterol-ester-gamma-lin + 0.0004 cholesterol-ester-heneico + 0.0004 cholesterol-ester-hepta + 0.0004 cholesterol-ester-hexacosa + 0.0004 cholesterol-ester-hexecose + 0.0004 cholesterol-ester-laur + 0.1915 cholesterol-ester-lin + 0.0084 cholesterol-ester-linolen + 0.0133 cholesterol-ester-myrist + 0.0004 cholesterol-ester-nanode + 0.1545 cholesterol-ester-ol + 0.222 cholesterol-ester-palm + 0.0219 cholesterol-ester-palmn + 0.0004 cholesterol-ester-penta + 0.1498 cholesterol-ester-stea + 0.0004 cholesterol-ester-tetraco + 0.0004 cholesterol-ester-trico + 0.0004 cholesterol-ester-tridec | endoplasmic reticulum | - | - | -
MAR00031 | 0.19 1,2-diacylglycerol-LD-TAG pool + 0.0014 1-acyl-PE pool + 0.0024 1-radyl-2-acyl-sn-glycero-3-phosphocholine + 0.0006 2-lysolecithin pool + 0.005 cholesterol + 0.34 cholesterol-ester pool + 0.0008 O-1-alk-1-enyl-2-acyl-sn-glycero-3-phosphoethanolamine + 0.0092 PC-LD pool + 0.0034 PE-LD pool + 0.0016 PI pool + 0.0002 PS-LD pool + 0.0004 SM pool + 0.44 TAG-LD pool + 0.005 fatty acid pool => lipid droplet | cytosol | - | PLIN3 or FITM1 or PLIN2 or PLIN1 or PLIN4 or BSCL2 or CIDEA or FITM2 | -
MAR00032 | lipid droplet => 0.19 1,2-diacylglycerol-LD-TAG pool + 0.0014 1-acyl-PE pool + 0.0024 1-radyl-2-acyl-sn-glycero-3-phosphocholine + 0.0006 2-lysolecithin pool + 0.005 cholesterol + 0.34 cholesterol-ester pool + 0.0008 O-1-alk-1-enyl-2-acyl-sn-glycero-3-phosphoethanolamine + 0.0092 PC-LD pool + 0.0034 PE-LD pool + 0.0016 PI pool + 0.0002 PS-LD pool + 0.0004 SM pool + 0.44 TAG-LD pool + 0.005 fatty acid pool | cytosol | - | PRKACA or PRKACB or PRKACG or FABP4 or PPP1CA or PPP1CC or PPP1CB | -
Fatty acid pool formation and breakdown | fatty acid pool <=> 0.0004 (10Z)-heptadecenoic acid + 0.0004 (11Z,14Z)-eicosadienoic acid + 0.0004 (11Z,14Z,17Z)-eicosatrienoic acid + 0.0004 (13Z)-eicosenoic acid + 0.0004 (13Z)-octadecenoic acid + 0.0004 (13Z,16Z)-docosadienoic acid + 0.0038 (4Z,7Z,10Z,13Z,16Z)-DPA + 0.0004 (6Z,9Z)-octadecadienoic acid + 0.0004 (6Z,9Z,12Z,15Z,18Z)-TPA + 0.0004 (6Z,9Z,12Z,15Z,18Z,21Z)-THA + 0.0004 (7Z)-octadecenoic acid + 0.0004 (7Z)-tetradecenoic acid + 0.0004 (9E)-tetradecenoic acid + 0.0004 (9Z,12Z,15Z,18Z)-TTA + 0.0004 (9Z,12Z,15Z,18Z,21Z)-TPA + 0.0004 10,13,16,19-docosatetraenoic acid + 0.0004 10,13,16-docosatriynoic acid + 0.0004 12,15,18,21-tetracosatetraenoic acid + 0.0004 13,16,19-docosatrienoic acid + 0.0004 7-palmitoleic acid + 0.0004 8,11-eicosadienoic acid + 0.0004 9-eicosenoic acid + 0.0004 9-heptadecylenic acid + 0.0014 adrenic acid + 0.1083 arachidonate + 0.0004 behenic acid + 0.0004 cerotic acid + 0.0004 cis-cetoleic acid + 0.0004 cis-erucic acid + 0.0004 cis-gondoic acid + 0.025 cis-vaccenic acid + 0.0278 DHA + 0.0215 dihomo-gamma-linolenate + 0.0059 DPA + 0.0004 eicosanoate + 0.0004 elaidate + 0.0116 EPA + 0.0029 gamma-linolenate + 0.0004 henicosanoic acid + 0.0004 lauric acid + 0.0004 lignocerate + 0.1915 linoleate + 0.0084 linolenate + 0.0004 margaric acid + 0.0004 mead acid + 0.0133 myristic acid + 0.0004 nervonic acid + 0.0004 nonadecylic acid + 0.1545 oleate + 0.0115 omega-3-arachidonic acid + 0.222 palmitate + 0.0219 palmitolate + 0.0004 pentadecylic acid + 0.0004 physeteric acid + 0.1498 stearate + 0.0025 stearidonic acid + 0.0004 tricosanoic acid + 0.0004 tridecylic acid + 0.0004 ximenic acid | cytosol | - | - | -

Genes: MGLL, ABHD12, ABHD6, LPL, PLIN3, FITM1, PLIN2, PLIN1, PLIN4, BSCL2, CIDEA, FITM2, PRKACA, PRKACB, PRKACG, FABP4, PPP1CA, PPP1CC, PPP1CB